Gut microbiome atlas model msp_0070: Steroid biosynthesis
Organism: Akkermansia muciniphila 2 (metagenomic species pangenome msp_0070)
4 reactions.
The model file names no subsystems; reactions are grouped by the subsystem or pathway that their identifiers have in BiGG, VMH, KEGG or MetaCyc, so a group may be only a fragment of its pathway.

- 2 Farnesyldiphosphate -> PPi + Presqualene diphosphate in the cytosol. Farnesyl-diphosphate:farnesyl-diphosphate farnesyltransferase (EC 2.5.1.21), no gene assigned.
- NADPH + H+ + Presqualene diphosphate -> NADP + PPi + Supraene in the cytosol. Presqualene diphosphate:farnesyl-diphosphate farnesyltransferase (EC 2.5.1.21), no gene assigned.
- S-Adenosyl-L-methionine + Zymosterol -> S-Adenosyl-homocysteine + H+ + Fecosterol in the cytosol. S-Adenosyl-L-methionine:zymosterol C-methyltransferase (EC 2.1.1.41), no gene assigned.
- S-Adenosyl-L-methionine + Cycloartenol -> S-Adenosyl-homocysteine + H+ + 24-Methylenecycloartanol in the cytosol. rxn07312 (EC 2.1.1.41), no gene assigned.